Pyrimidine metabolism in Burkholderia mallei (strain ATCC 23344)
Subsystem of Path2Models BMID000000141573, a genome-scale metabolic model of Burkholderia mallei (strain ATCC 23344). It holds 53 reactions and 44 genes.
The model assigns no subsystems; reactions are grouped by the KEGG pathway of their KEGG reaction, so a group may be only a fragment of its pathway. Arrows are two-way because the pipeline did not curate directions.

1. ATP:UMP phosphotransferase, EC 2.7.4.14, 2.7.4.22, 2.7.4.25, 2.7.4.4
   UDP + ADP <-> ATP + UMP(2-)  (intracellular)
   Genes: BMA1553 or BMA0429
   KEGG R00158

2. UMP:diphosphate phospho-alpha-D-ribosyltransferase, EC 2.4.2.9
   uracil + 5-phosphoribosyl diphosphate <-> diphosphate(3-) + UMP(2-)  (intracellular)
   Genes: BMA1883 or BMA1995
   KEGG R00966

3. Orotidine-5'-phosphate:diphosphate phospho-alpha-D-ribosyl-transferase, EC 2.4.2.10
   orotate + 5-phosphoribosyl diphosphate <-> diphosphate(3-) + orotidine 5'-phosphate(3-)  (intracellular)
   Genes: BMA2587
   KEGG R01870

4. orotidine-5'-phosphate carboxy-lyase (UMP-forming), EC 4.1.1.23
   H(+) + orotidine 5'-phosphate(3-) <-> CO(2) + UMP(2-)  (intracellular)
   Genes: BMA2481
   KEGG R00965

5. N-Carbamoyl-beta-alanine amidohydrolase, EC 3.5.1.6
   2 H(+) + H2O + N-carbamoyl-beta-alaninate <-> CO(2) + beta-alanine zwitterion + NH4(+)  (intracellular)
   Genes: BMAA1099
   KEGG R00905

6. 3-Ureidoisobutyrate amidohydrolase, EC 3.5.1.6
   2 H(+) + 3-ureido-isobutyrate + H2O <-> CO(2) + NH4(+) + 3-aminoisobutyric acid  (intracellular)
   Genes: BMAA1099
   KEGG R04666

7. CTP aminohydrolase, EC 3.5.4.13
   H(+) + H2O + CTP(3-) <-> UTP (3-) + NH4(+)  (intracellular)
   Genes: BMA0714
   KEGG R00568

8. UTP:ammonia ligase (ADP-forming), EC 6.3.4.2
   2 H(+) + CTP(3-) + ADP + phosphate <-> UTP (3-) + NH4(+) + ATP  (intracellular)
   Genes: BMA1691
   KEGG R00571

9. Cytidine aminohydrolase, EC 3.5.4.5
   H(+) + H2O + cytidine <-> NH4(+) + uridine  (intracellular)
   Genes: BMAA0115
   KEGG R01878

10. Cytosine aminohydrolase, EC 3.5.4.1
   H(+) + H2O + cytosine <-> NH4(+) + uracil  (intracellular)
   Genes: BMAA0603
   KEGG R00974

11. dCTP aminohydrolase, EC 3.5.4.13, 3.5.4.14
   H(+) + H2O + dCTP(3-) <-> NH4(+) + dUTP(3-)  (intracellular)
   Genes: BMA0714
   KEGG R02325

12. 2'-Deoxyuridine 5'-triphosphate:oxydized-thioredoxin 2'-oxidoreductase, EC 1.17.4.2
   thioredoxin disulfide + H2O + dUTP(3-) <-> UTP (3-) + thioredoxin  (intracellular)
   Genes: BMA0629
   KEGG R02023

13. 2'-Deoxyuridine 5'-diphosphate:oxidized-thioredoxin 2'-oxidoreductase, EC 1.17.4.1
   thioredoxin + UDP <-> thioredoxin disulfide + H2O + dUDP  (intracellular)
   Genes: BMA2509 or BMA2510 or BMAA2027
   KEGG R02018

14. ATP:dUDP phosphotransferase, EC 2.7.4.6
   H(+) + ATP + dUDP <-> dUTP(3-) + ADP  (intracellular)
   Genes: BMA1348
   KEGG R02331

15. dUTP nucleotidohydrolase, EC 3.6.1.19, 3.6.1.23
   H2O + dUTP(3-) <-> H(+) + diphosphate(3-) + dUMP  (intracellular)
   Genes: BMA2245 or BMA2099
   KEGG R02100

16. ATP:dUMP phosphotransferase, EC 2.7.4.14, 2.7.4.22, 2.7.4.25, 2.7.4.4, 2.7.4.9, 2.7.4.-
   dUDP + ADP <-> dUMP + ATP  (intracellular)
   Genes: BMA1425
   KEGG R02098

17. 5,10-Methylenetetrahydrofolate:dUMP C-methyltransferase, EC 2.1.1.45
   (6R)-5,10-methylenetetrahydrofolate + dUMP <-> dTMP + dihydrofolate(2-)  (intracellular)
   Genes: BMA0382
   KEGG R02101

18. ATP:dTMP phosphotransferase, EC 2.7.4.12, 2.7.4.9
   dTDP + ADP <-> dTMP + ATP  (intracellular)
   Genes: BMA1425
   KEGG R02094

19. Thymidylate 5'-phosphohydrolase, EC 3.1.3.35, 3.1.3.5
   H2O + dTMP <-> thymidine + phosphate  (intracellular)
   Genes: BMA1357
   KEGG R01569

20. thymidine:phosphate deoxy-alpha-D-ribosyltransferase, EC 2.4.2.2, 2.4.2.4
   thymidine + phosphate <-> thymine + 2-deoxy-alpha-D-ribose 1-phosphate(2-)  (intracellular)
   Genes: BMAA0114
   KEGG R01570

21. deoxyuridine:orthophosphate 2-deoxy-D-ribosyltransferase, EC 2.4.2.1, 2.4.2.2, 2.4.2.23, 2.4.2.4
   2'-deoxyuridine + phosphate <-> uracil + 2-deoxy-alpha-D-ribose 1-phosphate(2-)  (intracellular)
   Genes: BMAA0114
   KEGG R02484

22. 5-Methylcytosine aminohydrolase, EC 3.5.4.1
   H(+) + H2O + 5-methylcytosine <-> NH4(+) + thymine  (intracellular)
   Genes: BMAA0603
   KEGG R01411

23. Deoxycytidine aminohydrolase, EC 3.5.4.14, 3.5.4.5
   H(+) + H2O + 2'-deoxycytidine <-> NH4(+) + 2'-deoxyuridine  (intracellular)
   Genes: BMAA0115
   KEGG R02485

24. UTP:RNA uridylyltransferase, EC 2.7.7.48, 2.7.7.52, 2.7.7.6
   diphosphate(3-) + A 3'-phosphopolynucleotide <-> UTP (3-) + A 3'-phosphopolynucleotide  (intracellular)
   Genes: BMA2095 or BMA2606 or BMA2640
   KEGG R00443

25. polyribonucleotide:phosphate uridylyltransferase, EC 2.7.7.8
   UDP + A 3'-phosphopolynucleotide <-> A 3'-phosphopolynucleotide + phosphate  (intracellular)
   Genes: BMA1834
   KEGG R00438

26. CTP:RNA cytidylyltransferase (DNA-directed), EC 2.7.7.48, 2.7.7.6
   A 3'-phosphopolynucleotide + CTP(3-) <-> diphosphate(3-) + A 3'-phosphopolynucleotide  (intracellular)
   Genes: BMA2095 or BMA2606 or BMA2640
   KEGG R00442

27. polyribonucleotide:phosphate cytidylyltransferase, EC 2.7.7.8
   CDP + A 3'-phosphopolynucleotide <-> A 3'-phosphopolynucleotide + phosphate  (intracellular)
   Genes: BMA1834
   KEGG R00440

28. Deoxycytidine triphosphate:DNA deoxynucleotidyltransferase (DNA-directed), EC 2.7.7.7
   diphosphate(3-) + DNA <-> dCTP(3-) + DNA  (intracellular)
   Genes: BMA0002 or BMA0673 or BMA0762 or BMA1361 or BMA1424 or BMA1913 or BMA2451 or BMAA0319
   KEGG R00377

29. 2'-Deoxyuridine 5'-triphosphate:oxydized-thioredoxin 2'-oxidoreductase, EC 1.17.4.2
   thioredoxin + CTP(3-) <-> thioredoxin disulfide + H2O + dCTP(3-)  (intracellular)
   Genes: BMA0629
   KEGG R02022

30. ATP:dCDP phosphotransferase, EC 2.7.4.6
   H(+) + ATP + dCDP <-> dCTP(3-) + ADP  (intracellular)
   Genes: BMA1348
   KEGG R02326

31. NADPH:oxidized-thioredoxin oxidoreductase, EC 1.6.4.5, 1.8.1.9
   H(+) + thioredoxin disulfide + NADPH <-> thioredoxin + NADP(+)  (intracellular)
   Genes: BMA2123
   KEGG R02016

32. 3-hydroxypropionate:NADP+ oxidoreductase, EC 1.1.1.-, 1.1.1.298
   H(+) + 3-oxopropanoate + NADPH <-> NADP(+) + 3-hydroxypropanoate  (intracellular)
   Genes: BMA2076 or BMAA1342
   KEGG R09289

33. 2'-Deoxycytidine diphosphate:oxidized-thioredoxin 2'-oxidoreductase, EC 1.17.4.1
   thioredoxin + CDP <-> thioredoxin disulfide + H2O + dCDP  (intracellular)
   Genes: BMA2509 or BMA2510 or BMAA2027
   KEGG R02024

34. ATP:dCMP phosphotransferase, EC 2.7.4.14, 2.7.4.25, 2.7.4.-
   dCDP + ADP <-> dCMP(2-) + ATP  (intracellular)
   Genes: BMA0429
   KEGG R01665

35. 2'-Deoxycytidine 5'-monophosphate phosphohydrolase, EC 3.1.3.-, 3.1.3.5
   H2O + dCMP(2-) <-> 2'-deoxycytidine + phosphate  (intracellular)
   Genes: BMA1357
   KEGG R01664

36. dCDP nucleotidohydrolase, EC 3.6.1.12, 3.6.1.15, 3.6.1.19, 3.6.1.6, 3.6.1.9
   H2O + dCDP <-> H(+) + dCMP(2-) + phosphate  (intracellular)
   Genes: BMA0429
   KEGG R01667

37. deoxythymidine triphosphate:DNA deoxynucleotidyltransferase (DNA-directed), EC 2.7.7.7
   diphosphate(3-) + DNA <-> dTTP(3-) + DNA  (intracellular)
   Genes: BMA0002 or BMA0673 or BMA0762 or BMA1361 or BMA1424 or BMA1913 or BMA2451 or BMAA0319
   KEGG R00378

38. ATP:dTDP phosphotransferase, EC 2.7.4.6
   H(+) + dTDP + ATP <-> dTTP(3-) + ADP  (intracellular)
   Genes: BMA1348
   KEGG R02093

39. Uridine triphosphate pyrophosphohydrolase, EC 3.1.3.31, 3.1.4.1, 3.6.1.19, 3.6.1.23, 3.6.1.8, 3.6.1.9
   H(+) + diphosphate(3-) + UMP(2-) <-> UTP (3-) + H2O  (intracellular)
   Genes: BMA2099
   KEGG R00662

40. ATP:UDP phosphotransferase, EC 2.7.4.6
   H(+) + UDP + ATP <-> UTP (3-) + ADP  (intracellular)
   Genes: BMA1348
   KEGG R00156

41. UTP:L-glutamine amido-ligase (ADP-forming), EC 6.3.4.2
   2 H(+) + CTP(3-) + ADP + L-glutamate + phosphate <-> UTP (3-) + H2O + ATP + L-glutamine zwitterion  (intracellular)
   Genes: BMA1691
   KEGG R00573

42. hydrogen-carbonate:L-glutamine amido-ligase (ADP-forming, carbamate-phosphorylating), EC 6.3.5.5
   H2O + 2 ATP + L-glutamine zwitterion + bicarbonate <-> 2 H(+) + carbamoyl phosphate(2-) + 2 ADP + L-glutamate + phosphate  (intracellular)
   Genes: BMA0770 or BMA0772
   KEGG R00575

43. carbamoyl-phosphate:L-aspartate carbamoyltransferase, EC 2.1.3.2
   H(+) + N-carbamoyl-L-aspartate(2-) + phosphate <-> carbamoyl phosphate(2-) + L-aspartate(1-)  (intracellular)
   Genes: BMA1994
   KEGG R01397

44. Uridine 5'-monophosphate phosphohydrolase, EC 3.1.3.1, 3.1.3.2, 3.1.3.25, 3.1.3.31, 3.1.3.5, 3.1.4.16
   H2O + UMP(2-) <-> uridine + phosphate  (intracellular)
   Genes: BMA1357
   KEGG R00963

45. (S)-dihydroorotate:fumarate oxidoreductase, EC 1.3.98.1
   orotate + succinate(2-) <-> (S)-dihydroorotate + fumarate(2-)  (intracellular)
   Genes: BMA1253
   KEGG R01867

46. (S)-dihydroorotate amidohydrolase, EC 3.5.2.3
   H2O + (S)-dihydroorotate <-> H(+) + N-carbamoyl-L-aspartate(2-)  (intracellular)
   Genes: BMA1993 or BMA2422
   KEGG R01993

47. (S)-dihydroorotate:quinone oxidoreductase, EC 1.3.5.2
   orotate + a quinol <-> a quinone + (S)-dihydroorotate  (intracellular)
   Genes: BMA1253
   KEGG R01868

48. (S)-dihydroorotate:NAD+ oxidoreductase, EC 1.3.1.14, 1.3.3.2, 1.3.99.11
   H(+) + NADH(2-) + orotate <-> (S)-dihydroorotate + NAD(+)  (intracellular)
   Genes: BMA1253
   KEGG R01869

49. ATP:CDP phosphotransferase, EC 2.7.4.3, 2.7.4.6
   H(+) + CDP + ATP <-> CTP(3-) + ADP  (intracellular)
   Genes: BMA1348
   KEGG R00570

50. ATP:CMP phosphotransferase, EC 2.7.4.14, 2.7.4.25, 2.7.4.3
   CDP + ADP <-> ATP + CMP  (intracellular)
   Genes: BMA0429
   KEGG R00512

51. Cytidine-5'-monophosphate phosphohydrolase, EC 3.1.3.1, 3.1.3.2, 3.1.3.5
   H2O + CMP <-> cytidine + phosphate  (intracellular)
   Genes: BMA1357
   KEGG R00511

52. 2',3'-Cyclic UMP 3'-nucleotidohydrolase, EC 3.1.4.16
   H2O + 2',3'-cyclic UMP <-> H(+) + 3'-UMP  (intracellular)
   Genes: BMA0067
   KEGG R03538

53. 2',3'-Cyclic CMP 3'-nucleotidohydrolase, EC 3.1.4.16
   H2O + 2',3'-cyclic CMP <-> H(+) + 3'-CMP  (intracellular)
   Genes: BMA0067
   KEGG R03929

Genes: BMA2509, BMA2510, BMAA2027, BMA1553, BMA0429, BMA0770, BMA0772, BMA1994, BMA1993, BMA2422, BMA1253, BMA2587, BMA1834, BMA2095, BMA2606, BMA2640, BMA1348, BMA0714, BMA1691, BMA1883, BMA1995, BMA1357, BMAA1099, BMAA0115, BMAA0603, BMA2123, BMA0629, BMA0002, BMA0673, BMA0762, BMA1361, BMA1424, BMA1913, BMA2451, BMAA0319, BMA2245, BMA2099, BMA1425, BMAA0114, BMA0382, BMA2481, BMA0067, BMA2076, BMAA1342